1244529.3 (emmamglass/PATHGENN): Pyruvate metabolism
Organism: Campylobacter fetus subsp. testudinum Sp3
8 reactions and 10 genes.
The model file names no subsystems; reactions are grouped by the subsystem or pathway that their identifiers have in BiGG, VMH, KEGG or MetaCyc, so a group may be only a fragment of its pathway.
Gene identifiers with a prefix, such as gmr:GmarT_49660, appear to be sequence matches in KEGG and can belong to other species.

reaction | equation | compartment | EC | gene rule | PMID
rxn33079_c: Glyoxalase Ii | (R)-S-Lactoylglutathione + H2O <-> GSH + D-Lactate + H+ | cytosol | 3.1.2.6 | gmr:GmarT_49660 or haxi:HAALTHF_35130n or mcak:MCCS_05850 or camp:CFT03427_1056 | -
rxn27983_c: Malate Dehydrogenase (Oxaloacetate Decarboxylating) (Nadp+) | NADP + L-Malate <-> NADPH + CO2 + Pyruvate | cytosol | 1.1.1.40 | camp:CFT03427_1517 | -
rxn35452_c: L-Lactate Dehydrogenase (Ferricytochrome) | L-Lactate + 2 Cytochrome c3+ <-> Pyruvate + 2 H+ + 2 Cytochrome c2+ | cytosol | 1.1.2.3 | spiu:SPICUR_03650 | -
rxn01667_c: NTP:pyruvate O2-phosphotransferase | NTP + Pyruvate <-> NDP + Phosphoenolpyruvate + H+ | cytosol | 2.7.1.40 | camp:CFT03427_0633 | -
rxn38862_c: Aldehyde Dehydrogenase | H2O + NAD + 2-Oxopropanal <-> NADH + Pyruvate + 2 H+ | cytosol | 1.2.1.22, 1.2.1.23, 1.2.1.3 | camp:CFT03427_0071 | -
rxn00935_c: (S)-Malate:(acceptor) oxidoreductase | FAD + L-Malate <-> Oxaloacetate + FADH2 | cytosol | 1.1.5.4 | camp:CFT03427_0631 | -
rxn34196_c: Acylphosphatase | H2O + Acetylphosphate -> Phosphate + Acetate + H+ | cytosol | 3.6.1.7 | vao:FA707_03360 | -
rxn30087_c: (S)-lactaldehyde:NAD+ oxidoreductase | H2O + NAD + L-Lactaldehyde <-> NADH + 2 H+ + L-Lactate | cytosol | 1.2.1.-, 1.2.1.21, 1.2.1.22 | camp:CFT03427_0071 | -

Genes: spiu:SPICUR_03650, gmr:GmarT_49660, haxi:HAALTHF_35130n, mcak:MCCS_05850, camp:CFT03427_1056, camp:CFT03427_1517, camp:CFT03427_0631, camp:CFT03427_0633, vao:FA707_03360, camp:CFT03427_0071